Glyoxylate and dicarboxylate metabolism in Petrotoga mobilis (strain DSM 10674 / SJ95)
Subsystem of Path2Models BMID000000141646, a genome-scale metabolic model of Petrotoga mobilis (strain DSM 10674 / SJ95). It holds 25 reactions and 22 genes.
The model assigns no subsystems; reactions are grouped by the KEGG pathway of their KEGG reaction, so a group may be only a fragment of its pathway. Arrows are two-way because the pipeline did not curate directions.

reaction | equation | compartment | EC | gene rule | PMID
Acetyl-CoA:acetyl-CoA C-acetyltransferase | CoA + acetoacetyl-CoA(4-) <-> 2 acetyl-CoA(4-) | intracellular | 2.3.1.16, 2.3.1.9 | Pmob_0515 | -
(3S)-3-carboxy-3-hydroxypropanoyl-CoA glyoxylate-lyase (acetyl-CoA-forming) | acetyl-CoA(4-) + glyoxylate <-> (S)-malyl-CoA | intracellular | 4.1.3.24 | - | -
(S)-Malate:CoA ligase (ADP-forming) | CoA + ATP + (S)-malate <-> (S)-malyl-CoA + ADP + phosphate | intracellular | 6.2.1.9 | - | -
acetyl-CoA:oxaloacetate C-acetyltransferase (thioester-hydrolysing) | H2O + acetyl-CoA(4-) + oxaloacetate <-> H(+) + CoA + citrate | intracellular | 2.3.3.1, 2.3.3.3, 4.1.3.7 | - | -
citrate hydro-lyase (cis-aconitate-forming) | H2O + cis-aconitate(3-) <-> citrate | intracellular | 4.2.1.3, 4.2.1.4 | - | -
L-Glutamate:ammonia ligase (ADP-forming) | H(+) + L-glutamine zwitterion + ADP + phosphate <-> NH4(+) + ATP + L-glutamate | intracellular | 6.3.1.2 | Pmob_1793 or MetaCyc_GH51_1840_MONOMER | -
L-glutamate:ferredoxin oxidoreductase (transaminating) | 2 H(+) + 2 reduced ferredoxin + 2-oxoglutarate + L-glutamine zwitterion <-> 2 oxidized ferredoxin + 2 L-glutamate | intracellular | 1.4.7.1 | Pmob_1794 or MetaCyc_GH51_1955_MONOMER or MetaCyc_GH51_1841_MONOMER | -
glycine synthase | glycine + (6S)-5,6,7,8-tetrahydrofolate + NAD(+) <-> NADH(2-) + CO(2) + NH4(+) + (6R)-5,10-methylenetetrahydrofolate | intracellular | 1.4.4.2, 1.8.1.4, 2.1.2.10 | Pmob_0244 or Pmob_1912 or MetaCyc_GH51_1968_MONOMER | -
Formate:NAD+ oxidoreductase | formate + NAD(+) <-> NADH(2-) + CO(2) | intracellular | 1.2.1.2 | Pmob_0386 or MetaCyc_GH51_396_MONOMER | -
Formate:ferricytochrome-b1 oxidoreductase | H(+) + CO(2) + ferrocytochrome b1 <-> formate + ferricytochrome b1 | intracellular | 1.2.2.1 | MetaCyc_GH51_396_MONOMER | -
10-Formyltetrahydrofolate amidohydrolase | H2O + 10-formyltetrahydrofolate(2-) <-> H(+) + formate + (6S)-5,6,7,8-tetrahydrofolate | intracellular | 3.5.1.10 | - | -
Formamide amidohydrolase | formamide + H2O <-> NH4(+) + formate | intracellular | 3.5.1.49 | MetaCyc_GH51_555_MONOMER | -
5,10-Methylenetetrahydrofolate:glycine hydroxymethyltransferase | (6R)-5,10-methylenetetrahydrofolate + H2O + glycine <-> L-serine + (6S)-5,6,7,8-tetrahydrofolate | intracellular | 2.1.2.1 | Pmob_1468 or Pmob_1912 or MetaCyc_GH51_1506_MONOMER | -
L-Serine:glyoxylate aminotransferase | L-serine + glyoxylate <-> glycine + 3-hydroxypyruvate | intracellular | 2.6.1.45 | Pmob_1468 or MetaCyc_GH51_260_MONOMER | -
D-Glycerate:NAD+ 2-oxidoreductase | H(+) + NADH(2-) + 3-hydroxypyruvate <-> D-glycerate + NAD(+) | intracellular | 1.1.1.26, 1.1.1.29, 1.1.1.79, 1.1.1.81 | Pmob_0534 | -
D-Glycerate:NADP+ 2-oxidoreductase | H(+) + 3-hydroxypyruvate + NADPH <-> D-glycerate + NADP(+) | intracellular | 1.1.1.79, 1.1.1.81, 1.1.1.92 | Pmob_0534 or MetaCyc_GH51_550_MONOMER | -
glycolate:NADP+ oxidoreductase | H(+) + NADPH + glyoxylate <-> glycolate + NADP(+) | intracellular | 1.1.1.26, 1.1.1.79 | Pmob_0132 | -
Glycolate:oxygen 2-oxidoreductase | hydrogen peroxide + glyoxylate <-> glycolate + dioxygen | intracellular | 1.1.3.-, 1.1.3.15 | Pmob_0132 | -
Glycolate:NAD+ oxidoreductase | H(+) + NADH(2-) + glyoxylate <-> glycolate + NAD(+) | intracellular | 1.1.1.26, 1.1.1.29, 1.1.1.79 | Pmob_0132 | -
glycolate:acceptor 2-oxidoreductase | AH2 + glyoxylate <-> glycolate + an oxidized electron acceptor | intracellular | 1.1.99.14 | Pmob_0132 | -
(S)-malate:NAD+ oxidoreductase | H(+) + NADH(2-) + oxaloacetate <-> NAD(+) + (S)-malate | intracellular | 1.1.1.299, 1.1.1.37, 1.1.1.38 | MetaCyc_GH51_1960_MONOMER | -
hydrogen-peroxide:hydrogen-peroxide oxidoreductase | 2 H2O + dioxygen <-> 2 hydrogen peroxide | intracellular | 1.11.1.21, 1.11.1.6 | - | -
(R)-Methylmalonyl-CoA CoA-carbonylmutase | succinyl-CoA(5-) <-> (R)-methylmalonyl-CoA(5-) | intracellular | 5.4.99.2 | Pmob_0549 or Pmob_0550 | -
Methylmalonyl-CoA epimerase | (R)-methylmalonyl-CoA(5-) <-> (S)-methylmalonyl-CoA(5-) | intracellular | 5.1.99.1 | Pmob_0552 | -
(2S)-ethylmalonyl-CoA epimerase | (2S)-ethylmalonyl-CoA <-> (S)-ethylmalonyl-CoA | intracellular | 5.1.99.1 | Pmob_0552 | -